D-ALANINE METABOLISM in an organism or community that the file does not name
Subsystem of reduced_model_S28 (LewisLabUCSD/iCHO3K), a genome-scale metabolic model of an organism or community that the file does not name. It holds 3 reactions and 3 genes.

- d-alanine [cytosol] → d-alanine [peroxisome]. D-Alanine transport to perixosome, no gene assigned.
- h2o + o2 + d-alanine → pyruvate + hydrogen peroxide + ammonium in the peroxisome. D-Alanine Oxidase (x) (EC 1.4.3.19, 1.4.3.3), encoded by Dao.
- proton [cytosol] + pyruvate [cytosol] ⇌ pyruvate [peroxisome] + proton [peroxisome]. pyruvate peroxisomal transport via proton symport, encoded by Slc16a1 or Slc16a7.

Genes: Dao, Slc16a1, Slc16a7